Exchange and demand reactions in Mycobacterium tuberculosis H37Rv
Subsystem of Published model iNJ661, a genome-scale metabolic model of Mycobacterium tuberculosis H37Rv. It holds 86 reactions.

Boundary reactions, extraorganism, leaves the system: acetyl-cystine-bimane; beta-Alanine; D-Alanine; L-Alanine; D-Arabinose; L-Arabinose; L-Arginine; L-Asparagine; L-Aspartate; ATP; bimane; Choline; CO2; Coenzyme A; Co2+; L-Carnitine; Cytidine; Ethanolamine; Fe2+; Fumarate; D-Galactose; Glycine; Glycine betaine; Glycerol 3-phosphate; Reduced glutathione; H2; Hydrogen sulfide; Hexadecanoate (n-C16:0); L-Histidine; Indole-3-acetaldehyde; L-Isoleucine; L-Lactate; Lactose; L-Leucine; L-Lysine; L-Malate; Maltose; Maltoheptaose; Methanol; L-Methionine; magnesium; Nitrite; Nitrate; Nitric oxide; octadecanoate (n-C18:0); Ornithine; Phenylacetic acid; phthiocerol dimycocerosate A (Mtb); phenol palmitic acid; L-Phenylalanine; Propionate (n-C3:0); phenol phthiocerol dimycocerosate (Mtb); L-Proline; Pyruvate; D-Ribose; D-Serine; L-Serine; Shikimate; Succinate; L-tartrate; L-Threonine; Trehalose; L-Tryptophan; Thiosulfate; tetradecanoate (n-C14:0); L-Tyrosine; L-Valine; D-Xylose.
Boundary reactions, extraorganism, both ways: Calcium; Citrate; Chloride; Cu2+; Fe3+; D-Glucose; L-Glutamate; Glycerol; carbonic acid; H2O; H+; potassium; Sodium; Ammonium; O2; Phosphate; Sulfate.
Boundary reactions, extraorganism, closed by default: Carbon monoxide.